Pathway: Fatty acid biosynthesis - Methanoculleus bourgensis MS2
KEGG pathway mbg00061
Organism: Methanoculleus bourgensis MS2 (Prokaryotes > Archaea > Methanobacteriota > Methanoculleus)
Derived from the reference map by orthology, which does not show that the pathway is active here.
Class: Metabolism > Lipid metabolism

Reactions
- Acetoacetyl-[acp] <=> (3R)-3-Hydroxybutanoyl-[acyl-carrier protein]. (3R)-3-Hydroxybutanoyl-[acyl-carrier protein] + NADP+ <=> Acetoacetyl-[acp] + NADPH + H+ (R04533, EC 1.1.1.100). Catalysed by 3-oxoacyl-[acyl-carrier protein] reductase: BN140_3052.
- 3-Oxohexanoyl-[acp] <=> (3R)-3-Hydroxyhexanoyl-[acyl-carrier protein]. (3R)-3-Hydroxyhexanoyl-[acyl-carrier protein] + NADP+ <=> 3-Oxohexanoyl-[acp] + NADPH + H+ (R04953, EC 1.1.1.100). Catalysed by 3-oxoacyl-[acyl-carrier protein] reductase: BN140_3052.
- 3-Oxooctanoyl-[acp] <=> (3R)-3-Hydroxyoctanoyl-[acyl-carrier protein]. (3R)-3-Hydroxyoctanoyl-[acyl-carrier protein] + NADP+ <=> 3-Oxooctanoyl-[acp] + NADPH + H+ (R04536, EC 1.1.1.100). Catalysed by 3-oxoacyl-[acyl-carrier protein] reductase: BN140_3052.
- 3-Oxodecanoyl-[acp] <=> (3R)-3-Hydroxydecanoyl-[acyl-carrier protein]. (3R)-3-Hydroxydecanoyl-[acyl-carrier protein] + NADP+ <=> 3-Oxodecanoyl-[acp] + NADPH (R04534, EC 1.1.1.100). Catalysed by 3-oxoacyl-[acyl-carrier protein] reductase: BN140_3052.
- 3-Oxododecanoyl-[acp] <=> (3R)-3-Hydroxydodecanoyl-[acyl-carrier protein]. (3R)-3-Hydroxydodecanoyl-[acyl-carrier protein] + NADP+ <=> 3-Oxododecanoyl-[acp] + NADPH + H+ (R04964, EC 1.1.1.100). Catalysed by 3-oxoacyl-[acyl-carrier protein] reductase: BN140_3052.
- 3-Oxotetradecanoyl-[acp] <=> (3R)-3-Hydroxytetradecanoyl-[acyl-carrier protein]. (3R)-3-Hydroxytetradecanoyl-[acyl-carrier protein] + NADP+ <=> 3-Oxotetradecanoyl-[acp] + NADPH + H+ (R04566, EC 1.1.1.100). Catalysed by 3-oxoacyl-[acyl-carrier protein] reductase: BN140_3052.
- 3-Oxohexadecanoyl-[acp] <=> (3R)-3-Hydroxypalmitoyl-[acyl-carrier protein]. (3R)-3-Hydroxypalmitoyl-[acyl-carrier protein] + NADP+ <=> 3-Oxohexadecanoyl-[acp] + NADPH + H+ (R04543, EC 1.1.1.100). Catalysed by 3-oxoacyl-[acyl-carrier protein] reductase: BN140_3052.
- Hexadecanoic acid => Palmitoyl-CoA. ATP + Hexadecanoic acid + CoA <=> AMP + Palmitoyl-CoA + Diphosphate (R01280, EC 6.2.1.3). Catalysed by long-chain-fatty-acid---CoA ligase: BN140_1358, fadD (BN140_2106).
- 3-Oxoacyl-[acyl-carrier protein] <=> (3R)-3-Hydroxyacyl-[acyl-carrier protein]. (3R)-3-Hydroxyacyl-[acyl-carrier protein] + NADP+ <=> 3-Oxoacyl-[acyl-carrier protein] + NADPH + H+ (R02767, EC 1.1.1.100). Catalysed by 3-oxoacyl-[acyl-carrier protein] reductase: BN140_3052.
- 3-Oxostearoyl-[acp] <=> (3R)-3-Hydroxyoctadecanoyl-[acyl-carrier protein]. 3-Oxostearoyl-[acp] + NADPH + H+ <=> (3R)-3-Hydroxyoctadecanoyl-[acyl-carrier protein] + NADP+ (R07763, EC 1.1.1.100). Catalysed by 3-oxoacyl-[acyl-carrier protein] reductase: BN140_3052.
- Long-chain fatty acid => Long-chain acyl-CoA. ATP + Long-chain fatty acid + CoA <=> AMP + Diphosphate + Long-chain acyl-CoA (R00390, EC 6.2.1.3). Catalysed by long-chain-fatty-acid---CoA ligase: BN140_1358, fadD.

Modules complete in this genome
- beta-Oxidation, acyl-CoA synthesis (M00086)
